Citrate cycle (TCA cycle) in Staphylococcus capitis
Subsystem of 29388.310 (emmamglass/ProbioticsAndWomensHealth), a genome-scale metabolic model of Staphylococcus capitis. It holds 13 reactions and 16 genes.
The model file names no subsystems; reactions are grouped by the subsystem or pathway that their identifiers have in BiGG, VMH, KEGG or MetaCyc, so a group may be only a fragment of its pathway.
Identifiers like scap:AYP1020_0472 are KEGG genes, often of other species, which seem to stand in for this genome's matching genes.

1. Complex_II (rxn30643_c), EC 1.3.5.1
   Succinate + Q <-> QH2 + Fumarate  (cytosol)
   Genes: scap:AYP1020_0472 or gap:GAPWK_1458 or blr:BRLA_c045290 or scap:AYP1020_0474 or scap:AYP1020_0473

2. Fumarate Hydratase (rxn33856_c), EC 4.2.1.2
   L-Malate <-> H2O + Fumarate  (cytosol)
   Genes: scap:AYP1020_1097 or ccv:CCV52592_0433

3. Pyruvic Carboxylase (rxn28116_c), EC 6.4.1.1
   ATP + Pyruvate + H2CO3 -> ADP + Phosphate + Oxaloacetate + H+  (cytosol)
   Genes: scap:AYP1020_0438

4. Citrate Synthase (rxn34204_c), EC 2.3.3.1, 2.3.3.16, 2.3.3.3
   H2O + Acetyl-CoA + Oxaloacetate -> Citrate + CoA + H+  (cytosol)
   Genes: scap:AYP1020_0976

5. Aconitate Hydratase (rxn33231_c), EC 4.2.1.3, 4.2.1.4
   Citrate <-> H2O + cis-Aconitate  (cytosol)
   Genes: scap:AYP1020_0658

6. Aconitate Hydratase, Cytoplasmic, Putative / Citrate Hydro-Lyase/Aconitase, Putative (rxn34304_c), EC 4.2.1.3
   cis-Aconitate + H2O <-> Isocitrate  (cytosol)
   Genes: scap:AYP1020_0658

7. Isocitrate:Nadp+ Oxidoreductase (rxn32171_c), EC 1.1.1.42
   NADP + Isocitrate <-> NADPH + H+ + Oxalosuccinate  (cytosol)
   Genes: scap:AYP1020_0975

8. IDH (ambiguous) (rxn25051_c), EC 1.1.1.42, 4.1.1.-
   Oxalosuccinate + H+ -> CO2 + 2-Oxoglutarate  (cytosol)
   Genes: scap:AYP1020_0975

9. 2-Oxoglutarate Dehydrogenase E1 Component, Putative / Oxoglutarate Decarboxylase, Putative / Alpha-Ketoglutaric Dehydrogenase, Putative (rxn31217_c), EC 1.2.4.2
   2-Oxoglutarate + TPP + H+ -> 3-Carboxy-1-hydroxypropyl-ThPP + CO2  (cytosol)
   Genes: scap:AYP1020_0724

10. 2-oxoglutarate dehydrogenase E1 component, putative / oxoglutarate decarboxylase, putative / alpha-ketoglutaric dehydrogenase, putative (rxn31243_c), EC 1.2.4.2
   3-Carboxy-1-hydroxypropyl-ThPP + Enzyme N6-(lipoyl)lysine <-> S-Succinyldihydrolipoamide-E + TPP  (cytosol)
   Genes: scap:AYP1020_0724

11. 2-oxoacid dehydrogenase family protein (rxn31235_c), EC 2.3.1.61
   Succinyl-CoA + Dihydrolipoamide-E <-> S-Succinyldihydrolipoamide-E + CoA  (cytosol)
   Genes: scap:AYP1020_0723

12. Malate Dehydrogenase (Nad) (rxn34245_c), EC 1.1.1.299, 1.1.1.37
   NAD + L-Malate <-> NADH + Oxaloacetate + H+  (cytosol)
   Genes: scap:AYP1020_0057

13. Succinate Thiokinase (rxn28991_c), EC 6.2.1.5
   ATP + CoA + Succinate <-> ADP + Phosphate + Succinyl-CoA  (cytosol)
   Genes: scap:AYP1020_0556 or scap:AYP1020_0557

Genes: scap:AYP1020_0976, scap:AYP1020_0472, gap:GAPWK_1458, blr:BRLA_c045290, scap:AYP1020_0474, scap:AYP1020_0473, scap:AYP1020_0438, scap:AYP1020_0658, scap:AYP1020_0724, scap:AYP1020_0556, scap:AYP1020_0557, scap:AYP1020_0723, scap:AYP1020_0975, scap:AYP1020_1097, ccv:CCV52592_0433, scap:AYP1020_0057